One subsystem of output_orthofinder_from_HS (PaulineGHG/aucomana), a genome-scale metabolic model of an organism or community that the file does not name: 14 reactions and 23 genes.

1. phosphopyruvate hydratase
   2-phospho-D-glycerate <-> H2O + phosphoenolpyruvate  (cytosol)
   Genes: EC042_2978

2. pyruvate kinase I
   H+ + phosphoenolpyruvate + ADP -> ATP + pyruvate  (cytosol)
   Genes: (EC042_1843) or (EC042_2021)

3. D-lactate dehydrogenase
   (R)-lactate + NAD+ <-> pyruvate + NADH + H+  (cytosol)
   Genes: (EC042_1527) or (EC042_2366)

4. S-(hydroxymethyl)glutathione dehydrogenase/class III alcohol dehydrogenase
   ethanol + NAD+ <-> acetaldehyde + NADH + H+  (cytosol)
   Genes: (EC042_0638) or (EC042_3900) or (EC042_1294) or (EC042_0393)

5. acetaldehyde dehydrogenase
   acetaldehyde + coenzyme A + NAD+ <-> acetyl-CoA + NADH + H+  (cytosol)
   Genes: (EC042_0388) or (EC042_1294)

6. phosphate acetyltransferase
   phosphate + acetyl-CoA <-> acetyl phosphate + coenzyme A  (cytosol)
   Genes: (EC042_2743) or (EC042_2538) or (EC042_2657)

7. glyceraldehyde-3-phosphate dehydrogenase (phosphorylating)
   D-glyceraldehyde 3-phosphate + phosphate + NAD+ <-> H+ + 3-phospho-D-glyceroyl phosphate + NADH  (cytosol)
   Genes: (EC042_1945) or (EC042_1547)

8. phosphoglycerate kinase
   3-phospho-D-glycerate + ATP <-> 3-phospho-D-glyceroyl phosphate + ADP  (cytosol)
   Genes: EC042_3135

9. glucokinase
   D-glucopyranose + ATP -> D-glucopyranose 6-phosphate + ADP + H+  (cytosol)
   Genes: EC042_2607

10. glucose-6-phosphate 1-dehydrogenase
   D-glucopyranose 6-phosphate + NADP+ -> 6-phospho D-glucono-1,5-lactone + NADPH + H+  (cytosol)
   Genes: EC042_2019

11. 6-phosphogluconolactonase
   6-phospho D-glucono-1,5-lactone + H2O -> H+ + D-gluconate 6-phosphate  (cytosol)
   Genes: EC042_0786

12. glucose-6-phosphate isomerase
   D-glucopyranose 6-phosphate <-> β-D-fructofuranose 6-phosphate  (cytosol)
   Genes: EC042_4395

13. ribulose-phosphate 3-epimerase
   D-ribulose 5-phosphate <-> D-xylulose 5-phosphate  (cytosol)
   Genes: EC042_3647

14. 2,3-bisphosphoglycerate-independent phosphoglycerate mutase
   2-phospho-D-glycerate <-> 3-phospho-D-glycerate  (cytosol)
   Genes: (EC042_3922) or (EC042_0775)

Subsystem: heterolactic fermentation